One subsystem of Clostridium_pasteurianum_BC1_SEED_model (Waschina/gapseqEval), a genome-scale metabolic model of Clostridium pasteurianum BC1: 11 reactions and 6 genes.
The model file names no subsystems; reactions are grouped by the subsystem or pathway that their identifiers have in BiGG, VMH, KEGG or MetaCyc, so a group may be only a fragment of its pathway.

1. Acyl carrier protein acetyltransferase
   CoA + H+ + hexadecanoyl-acp <=> Palmitoyl-CoA + ACP  (cytosol_0)
   Genes: fig|86416.3.peg.4804

2. Malonyl CoA acyl carrier protein S malonyltransferase, EC 2.3.1.39, 2.3.1.85, 2.3.1.86
   H+ + Malonyl-CoA + ACP <=> CoA + Malonyl-acyl-carrierprotein-  (cytosol_0)
   Genes: fig|86416.3.peg.4804

3. butyryl acyl carrier protein malonyl acyl carrier protein C acyltransferase decarboxylating, EC 2.3.1.179, 2.3.1.180, 2.3.1.41
   Butyryl-ACP + Malonyl-acyl-carrierprotein- => CO2 + 3-Oxohexanoyl-[acp] + ACP  (cytosol_0)
   Genes: (fig|86416.3.peg.4802 or fig|86416.3.peg.2090) and fig|86416.3.peg.4806

4. acetyl-CoA:[acyl-carrier-protein] S-acetyltransferase, EC 2.3.1.179, 2.3.1.180, 2.3.1.38
   Acetyl-CoA + ACP <=> CoA + Acetyl-ACP  (cytosol_0)
   Genes: (fig|86416.3.peg.2090 or fig|86416.3.peg.4802) and fig|86416.3.peg.4806

5. Acyl acyl carrier protein malonyl acyl carrier protein C acyltransferase decarboxylating, EC 2.3.1.179, 2.3.1.180, 2.3.1.41
   Malonyl-acyl-carrierprotein- + Acetyl-ACP => CO2 + Acetoacetyl-ACP + ACP  (cytosol_0)
   Genes: fig|86416.3.peg.4806 and (fig|86416.3.peg.2090 or fig|86416.3.peg.4802)

6. hexanoyl acyl carrier protein malonyl acyl carrier protein C acyltransferase decarboxylating, EC 2.3.1.179, 2.3.1.180, 2.3.1.41
   H+ + Hexanoyl-ACP + Malonyl-acyl-carrierprotein- => CO2 + 3-oxooctanoyl-acp + ACP  (cytosol_0)
   Genes: fig|86416.3.peg.4806 and (fig|86416.3.peg.2090 or fig|86416.3.peg.4802)

7. Decanoyl acyl carrier protein malonyl acyl carrier protein C acyltransferase decarboxylating, EC 2.3.1.179, 2.3.1.180, 2.3.1.41
   Decanoyl-ACP + Malonyl-acyl-carrierprotein- => CO2 + 3-oxododecanoyl-acp + ACP  (cytosol_0)
   Genes: fig|86416.3.peg.4806 and (fig|86416.3.peg.4802 or fig|86416.3.peg.2090)

8. dodecanoyl acyl carrier protein malonyl acyl carrier protein C acyltransferase decarboxylating, EC 2.3.1.179, 2.3.1.180, 2.3.1.41
   Dodecanoyl-ACP + Malonyl-acyl-carrierprotein- => CO2 + 3-oxotetradecanoyl-acp + ACP  (cytosol_0)
   Genes: fig|86416.3.peg.4806 and (fig|86416.3.peg.2090 or fig|86416.3.peg.4802)

9. Tetradecanoyl acyl carrier protein malonyl acyl carrier protein C acyltransferase decarboxylating, EC 2.3.1.179, 2.3.1.180, 2.3.1.41
   Myristoyl-ACP + Malonyl-acyl-carrierprotein- => CO2 + 3-oxohexadecanoyl-acp + ACP  (cytosol_0)
   Genes: fig|86416.3.peg.4806 and (fig|86416.3.peg.4802 or fig|86416.3.peg.2090)

10. Octanoyl acyl carrier protein malonyl acyl carrier protein C acyltransferase decarboxylating, EC 2.3.1.179, 2.3.1.180, 2.3.1.41
   Octanoyl-ACP + Malonyl-acyl-carrierprotein- => CO2 + 3-oxodecanoyl-acp + ACP  (cytosol_0)
   Genes: (fig|86416.3.peg.4802 or fig|86416.3.peg.2090) and fig|86416.3.peg.4806

11. Palmitate:CoA ligase (AMP-forming), EC 6.2.1.3
   ATP + CoA + Palmitate => PPi + AMP + H+ + Palmitoyl-CoA  (cytosol_0)
   Genes: fig|86416.3.peg.3694 or fig|86416.3.peg.4010

Genes: fig|86416.3.peg.4802, fig|86416.3.peg.2090, fig|86416.3.peg.4806, fig|86416.3.peg.4804, fig|86416.3.peg.3694, fig|86416.3.peg.4010

Subsystem: Fatty acid biosynthesis